model_1 (rafaefarrukh/BSc_Thesis): Glyoxylate and dicarboxylate metabolism
Organism: an organism or community that the file does not name
3 reactions and 6 genes.
The model file names no subsystems; reactions are grouped by the subsystem or pathway that their identifiers have in BiGG, VMH, KEGG or MetaCyc, so a group may be only a fragment of its pathway.

1. Glycolate oxidase (GLYCTO1), EC 1.1.3.15
   Glycolate + O2 → Glyoxylate + Hydrogen peroxide  (cytosol)
   Genes: BHNFPM_01410 or BHNFPM_01411

2. Glyoxylate oxidase (GLXO1)
   Glyoxylate + H2O + NAD+ → 2 H+ + NADH + Oxalate  (cytosol)
   Genes: BHNFPM_00526 or BHNFPM_01082

3. Glycine oxidase (GLYO1), EC 1.4.3.19, 1.4.3.3
   Glycine + H2O + O2 → Glyoxylate + Hydrogen peroxide + Ammonium  (cytosol)
   Genes: BHNFPM_00506 or BHNFPM_02428